One subsystem of blankName (saracardoso/Metabolic_Models), a genome-scale metabolic model of Homo sapiens: 169 reactions and 205 genes.

reaction | equation | compartment | EC | gene rule | PMID
MAR01084 | H+ + leukotriene C4 → 5-L-gamma-glutamyl + LTD4 | extracellular | 2.3.2.2 | GGT5 or GGT1 or GGTLC2 or GGT7 or GGT2P or GGTLC1 or GGT6 | 6122208 Closed in the default model.
MAR01085 | H2O + LTD4 → glycine + leukotriene E4 | extracellular | 3.4.13.19 | DPEP1 or DPEP3 or DPEP2 | 3563417, 6293969 Closed in the default model.
MAR01088 | CoA + H+ + N-acetyl-LTE4 ⇌ acetyl-CoA + leukotriene E4 | cytosol | 2.3.1.- | ZDHHC6 or HHAT or LPCAT2 or NAT14 or SH3GLB1 or ZDHHC8 or PNPLA3 or NAA10 or PORCN or ZDHHC15 or PLA2G15 or ZDHHC2 or YKT6 or NAT9 or NAA40 or LPCAT3 or NAA50 or NAA60 or LPGAT1 or MBOAT7 or PLAAT2 or NAT10 or ZDHHC4 or ESCO1 or MBOAT2 or NAT8 or LIPT1 or LPCAT1 or ZDHHC7 or ZDHHC5 or ZDHHC1 or ZDHHC12 or ZDHHC3 or ZDHHC19 or NAT16 or ZDHHC16 or ESCO2 or MBOAT1 or LCLAT1 or NAA20 or ZDHHC24 or ZDHHC14 or ZDHHC21 or LPCAT4 or ZDHHC13 or ZDHHC22 or MBOAT4 or ZDHHC20 or DGAT2L6 or ZDHHC23 or SATL1 or ZDHHC17 or ZDHHC9 or ZDHHC11 or GLYATL3 or ZDHHC18 or ZDHHC11B or NAA80 | 9870464, 9755286, 10833489, 9526099
MAR01087 | H+ + leukotriene E4 → 11-trans-LTE4 | cytosol | - | - | -
MAR01091 | CoA + H+ + N-acetyl-LTE4 ⇌ acetyl-CoA + leukotriene E4 | nucleus | 2.3.1.- | ZDHHC6 or HHAT or LPCAT2 or NAT14 or SH3GLB1 or ZDHHC8 or PNPLA3 or NAA10 or PORCN or ZDHHC15 or PLA2G15 or ZDHHC2 or YKT6 or NAT9 or NAA40 or LPCAT3 or NAA50 or NAA60 or LPGAT1 or MBOAT7 or PLAAT2 or NAT10 or ZDHHC4 or ESCO1 or MBOAT2 or NAT8 or LIPT1 or LPCAT1 or ZDHHC7 or ZDHHC5 or ZDHHC1 or ZDHHC12 or ZDHHC3 or ZDHHC19 or NAT16 or ZDHHC16 or ESCO2 or MBOAT1 or LCLAT1 or NAA20 or ZDHHC24 or ZDHHC14 or ZDHHC21 or LPCAT4 or ZDHHC13 or ZDHHC22 or MBOAT4 or ZDHHC20 or DGAT2L6 or ZDHHC23 or SATL1 or ZDHHC17 or ZDHHC9 or ZDHHC11 or GLYATL3 or ZDHHC18 or ZDHHC11B or NAA80 | 9870464, 9755286, 10833489, 9526099
MAR01093 | 5,6-epoxytetraene + H2O + NADP+ → H+ + leukotriene A4 + NADPH + O2 | cytosol | 1.13.11.31, 1.13.11.34 | ALOX5 or ALOX12 | 10224163, 9870464, 11323741 Closed in the default model.
MAR01080 | H2O + leukotriene A4 → leukotriene B4 | cytosol | 3.3.2.6, 3.4.11.6 | LTA4H or RNPEP | 6490615, 2995393
MAR01100 | leukotriene B4 + NAD+ → 12-keto-LTB4 + H+ + NADH | cytosol | 1.1.1.184 | DHRS4 or CBR1 or CBR3 | 9862787, 11368003, 9799565
MAR01107 | 12-keto-LTB4 + H+ + NADPH + O2 → 12-oxo-20-hydroxy-LTB4 + H2O + NADP+ | cytosol | 1.14.13.30 | CYP4F11 or CYP4F22 or CYP4F2 or CYP4F8 or CYP4F3 | 9799565, 9862787, 11368003
MAR01109 | 12-oxo-20-hydroxy-LTB4 + H+ + NADPH + O2 → 12-oxo-20-dihydroxy-LTB4 + H2O + NADP+ | cytosol | 1.14.13.30 | CYP4F11 or CYP4F22 or CYP4F2 or CYP4F8 or CYP4F3 | 9799565, 9862787, 11368003
MAR01111 | 12-oxo-20-dihydroxy-LTB4 + H+ + NADPH + O2 → 12-oxo-20-trihydroxy-LTB4 + H2O + NADP+ | cytosol | 1.14.13.30 | CYP4F11 or CYP4F22 or CYP4F2 or CYP4F8 or CYP4F3 | 9799565, 9862787, 11368003
MAR01114 | 12-oxo-20-carboxy-LTB4 + H+ + H2O ⇌ 12-oxo-20-trihydroxy-LTB4 | cytosol | - | - | 9799565, 9862787, 11368003
MAR01113 | 12,20-dioxo-LTB4 + H2O ⇌ 12-oxo-20-dihydroxy-LTB4 | cytosol | - | - | 9799565, 9862787, 11368003
MAR01119 | 12-keto-LTB4 + GSH ⇌ 12-oxo-c-LTB3 | cytosol | 2.5.1.18 | MGST1 or GSTO2 or GSTP1 or MGST2 or GSTT2 or GSTZ1 or GSTT2B or GSTM1 or GSTM5 or GSTM3 or MGST3 or PTGES or GSTO1 or HPGDS or GSTM4 or GSTA4 or GSTA3 or GSTA5 or GSTK1 or GSTM2 or GSTA1 or GSTA2 | 8244977
MAR01123 | 10,11-dihydro-12R-hydroxy-LTC4 + NADP+ ⇌ 12-oxo-c-LTB3 + H+ + NADPH | cytosol | 1.1.1.184 | DHRS4 or CBR1 or CBR3 | 8244977
MAR01228 | 12-keto-LTB4 + H+ + NADH → 10,11-dihydro-12-oxo-LTB4 + NAD+ | cytosol | 1.3.1.- | PTGR1 or HSD17B12 or TECRL | 9862787, 8244977
MAR01231 | 10,11-dihydro-12-oxo-LTB4 + H+ + NADPH → 10,11-dihydro-LTB4 + NADP+ | cytosol | 1.1.1.184 | DHRS4 or CBR1 or CBR3 | 9862787, 8244977
MAR01234 | 10,11-dihydro-LTB4 + H+ + NADPH + O2 → 20-OH-10,11-dihydro-LTB4 + H2O + NADP+ | cytosol | 1.14.13.30 | CYP4F11 or CYP4F22 or CYP4F2 or CYP4F8 or CYP4F3 | 9862787, 8244977 Closed in the default model.
MAR01236 | 20-OH-10,11-dihydro-LTB4 + H+ + NADPH + O2 → 10,11-dihydro-20-dihydroxy-LTB4 + H2O + NADP+ | cytosol | 1.14.13.30 | CYP4F11 or CYP4F22 or CYP4F2 or CYP4F8 or CYP4F3 | 9862787, 8244977
MAR01238 | 10,11-dihydro-20-dihydroxy-LTB4 + H+ + NADPH + O2 → 10,11-dihydro-20-trihydroxy-LTB4 + H2O + NADP+ | cytosol | 1.14.13.30 | CYP4F11 or CYP4F22 or CYP4F2 or CYP4F8 or CYP4F3 | 9862787, 8244977
MAR01241 | 10,11-dihydro-20-trihydroxy-LTB4 ⇌ 20-COOH-10,11-dihydro-LTB4 + H+ + H2O | cytosol | - | - | -
MAR01244 | 20-COOH-10,11-dihydro-LTB4 + NADP+ → 20-COOH-LTB4 + H+ + NADPH | cytosol | 1.1.1.184 | DHRS4 or CBR1 or CBR3 | 9862787, 8847485 Closed in the default model.
MAR01132 | 20-COOH-LTB4 + 2 H+ + NADH ⇌ 20-oxo-LTB4 + H2O + NAD+ | cytosol | 1.2.1.3 | ALDH3A2 or ALDH2 or ALDH1B1 or ALDH9A1 or ALDH7A1 | 9799565, 9862787, 11368003
MAR01129 | 20-OH-LTB4 + NAD+ ⇌ 20-oxo-LTB4 + H+ + NADH | cytosol | 1.1.1.1 | ADHFE1 or ADH6 or ADH1A or ADH7 or ADH1B or ADH5 or ADH4 or ADH1C | 9862787, 11368003, 9799565
MAR01248 | 20-COOH-LTB4 + ATP + CoA → 20-CoA-20-oxo-LTB4 + AMP + PPi | cytosol | 6.2.1.3 | ACSL4 or ACSBG1 or ACSL3 or ACSBG2 or SLC27A2 or ACSL1 or ACSL6 or ACSL5 or MEIKIN | 9784915 Closed in the default model.
MAR01263 | 10,11-dihydro-LTB4-CoA + AMP + PPi ⇌ 10,11-dihydro-LTB4 + ATP + CoA | cytosol | 6.2.1.3 | ACSL4 or ACSBG1 or ACSL3 or ACSBG2 or SLC27A2 or ACSL1 or ACSL6 or ACSL5 or MEIKIN | 9784915
MAR01126 | H+ + leukotriene B4 + NADPH + O2 → 20-OH-LTB4 + H2O + NADP+ | cytosol | 1.14.13.30 | CYP4F11 or CYP4F22 or CYP4F2 or CYP4F8 or CYP4F3 | -
MAR01137 | 20-OH-LTB4 + H+ + NADPH + O2 → 20-dihydroxy-LTB4 + H2O + NADP+ | cytosol | 1.14.13.30 | CYP4F11 or CYP4F22 or CYP4F2 or CYP4F8 or CYP4F3 | 9799565, 9862787, 11368003
MAR01139 | 20-dihydroxy-LTB4 + H+ + NADPH + O2 → 20-trihydroxy-LTB4 + H2O + NADP+ | cytosol | 1.14.13.30 | CYP4F11 or CYP4F22 or CYP4F2 or CYP4F8 or CYP4F3 | 9799565, 9862787, 11368003
MAR01081 | GSH + leukotriene A4 → leukotriene C4 | cytosol | 4.4.1.20 | LTC4S | 8052639, 7937884 Closed in the default model.
MAR04796 | H2O + leukotriene C4 → glutamate + LTD4 | cytosol | 2.3.2.2 | GGT5 or GGT1 or GGTLC2 or GGT7 or GGT2P or GGT6 or GGTLC3 | 1968061 Closed in the default model.
MAR01092 | H2O + leukotriene A4 → 12-epi-LTB4 | cytosol | - | - | -
MAR01096 | H+ + leukotriene A4 + NADPH + O2 → 5,6-epoxytetraene + H2O + NADP+ | nucleus | 1.13.11.31, 1.13.11.34 | ALOX5 or ALOX12 | 10224163, 9870464, 11323741 Closed in the default model.
MAR01098 | 13,14-dihydro-15-oxo-lipoxin A4 + NADP+ ⇌ 15-oxo-lipoxin A4 + H+ + NADPH | cytosol | 1.1.1.- | HSD17B14 or HSD3B7 or DHRS2 or HTATIP2 or RDH10 or MDH1B or RDH12 or CBR4 or CTBP1 or RDH13 or BDH2 or HSD11B1L or SDR9C7 or SDR16C5 or HSD11B2 or SDR42E2 or SDR42E1 or WWOX or AKR1C1 or ADH5 or AKR1B10 or HSD17B11 or AKR1C4 or HSD17B8 or AKR1B15 or RDH14 | 10837478
MAR01097 | 15-oxo-lipoxin A4 + H+ + NADH ⇌ lipoxin A4 + NAD+ | cytosol | 1.1.1.141 | HPGD | -
MAR01099 | 13,14-dihydro-15-oxo-lipoxin A4 + H+ + NADPH ⇌ 13,14-dihydro-lipoxin A4 + NADP+ | cytosol | 1.1.1.141 | HPGD | -
MAR01101 | leukotriene B4 + NAD+ → 12-keto-LTB4 + H+ + NADH | mitochondria | 1.1.1.184 | DHRS4 or CBR1 or CBR3 | 9862787, 11368003, 9799565
MAR01120 | 12-keto-LTB4 + GSH ⇌ 12-oxo-c-LTB3 | mitochondria | 2.5.1.18 | MGST1 or GSTO2 or GSTP1 or MGST2 or GSTT2 or GSTZ1 or GSTT2B or GSTM1 or GSTM5 or GSTM3 or MGST3 or PTGES or GSTO1 or HPGDS or GSTM4 or GSTA4 or GSTA3 or GSTA5 or GSTK1 or GSTM2 or GSTA1 or GSTA2 | 8244977
MAR01124 | 10,11-dihydro-12R-hydroxy-LTC4 + NADP+ ⇌ 12-oxo-c-LTB3 + H+ + NADPH | mitochondria | 1.1.1.184 | DHRS4 or CBR1 or CBR3 | 8244977
MAR01229 | 12-keto-LTB4 + H+ + NADH → 10,11-dihydro-12-oxo-LTB4 + NAD+ | mitochondria | 1.3.1.- | PTGR1 or HSD17B12 or TECRL | 9862787, 8244977 Closed in the default model.
MAR01232 | 10,11-dihydro-12-oxo-LTB4 + H+ + NADPH → 10,11-dihydro-LTB4 + NADP+ | mitochondria | 1.1.1.184 | DHRS4 or CBR1 or CBR3 | 9862787, 8244977 Closed in the default model.
MAR01102 | leukotriene B4 + NADP+ → 12-keto-LTB4 + H+ + NADPH | mitochondria | 1.1.1.184 | DHRS4 or CBR1 or CBR3 | 7929234, 1326548 Closed in the default model.
MAR01103 | leukotriene B4 + NAD+ → 12-keto-LTB4 + H+ + NADH | endoplasmic reticulum | 1.1.1.184 | DHRS4 or CBR1 or CBR3 | 9862787, 11368003, 9799565
MAR01108 | 12-keto-LTB4 + H+ + NADPH + O2 → 12-oxo-20-hydroxy-LTB4 + H2O + NADP+ | endoplasmic reticulum | 1.14.13.30 | CYP4F11 or CYP4F22 or CYP4F2 or CYP4F8 or CYP4F3 | 9799565, 9862787, 11368003
MAR01110 | 12-oxo-20-hydroxy-LTB4 + H+ + NADPH + O2 → 12-oxo-20-dihydroxy-LTB4 + H2O + NADP+ | endoplasmic reticulum | 1.14.13.30 | CYP4F11 or CYP4F22 or CYP4F2 or CYP4F8 or CYP4F3 | 9799565, 9862787, 11368003
MAR01112 | 12-oxo-20-dihydroxy-LTB4 + H+ + NADPH + O2 → 12-oxo-20-trihydroxy-LTB4 + H2O + NADP+ | endoplasmic reticulum | 1.14.13.30 | CYP4F11 or CYP4F22 or CYP4F2 or CYP4F8 or CYP4F3 | 9799565, 9862787, 11368003
MAR01115 | 12-oxo-20-carboxy-LTB4 + H+ + H2O ⇌ 12-oxo-20-trihydroxy-LTB4 | endoplasmic reticulum | - | - | 9799565, 9862787, 11368003
MAR01121 | 12-keto-LTB4 + GSH ⇌ 12-oxo-c-LTB3 | endoplasmic reticulum | 2.5.1.18 | MGST1 or GSTO2 or GSTP1 or MGST2 or GSTT2 or GSTZ1 or GSTT2B or GSTM1 or GSTM5 or GSTM3 or MGST3 or PTGES or GSTO1 or HPGDS or GSTM4 or GSTA4 or GSTA3 or GSTA5 or GSTK1 or GSTM2 or GSTA1 or GSTA2 | 8244977
MAR01105 | leukotriene B4 + NADP+ → 12-keto-LTB4 + H+ + NADPH | peroxisome | 1.1.1.184 | DHRS4 or CBR1 or CBR3 | 7929234, 1326548
MAR01122 | 12-keto-LTB4 + GSH ⇌ 12-oxo-c-LTB3 | peroxisome | 2.5.1.18 | MGST1 or GSTO2 or GSTP1 or MGST2 or GSTT2 or GSTZ1 or GSTT2B or GSTM1 or GSTM5 or GSTM3 or MGST3 or PTGES or GSTO1 or HPGDS or GSTM4 or GSTA4 or GSTA3 or GSTA5 or GSTK1 or GSTM2 or GSTA1 or GSTA2 | 8244977
MAR01125 | 10,11-dihydro-12R-hydroxy-LTC4 + NADP+ ⇌ 12-oxo-c-LTB3 + H+ + NADPH | peroxisome | 1.1.1.184 | DHRS4 or CBR1 or CBR3 | 8244977
MAR01230 | 12-keto-LTB4 + H+ + NADH → 10,11-dihydro-12-oxo-LTB4 + NAD+ | peroxisome | 1.3.1.- | PTGR1 or HSD17B12 or TECRL | 9862787, 8244977
MAR01233 | 10,11-dihydro-12-oxo-LTB4 + H+ + NADPH → 10,11-dihydro-LTB4 + NADP+ | peroxisome | 1.1.1.184 | DHRS4 or CBR1 or CBR3 | 9862787, 8244977 Closed in the default model.
MAR01282 | 10,11-dihydro-12-epi-LTB4 + NADP+ ⇌ 10,11-dihydro-12-oxo-LTB4 + H+ + NADPH | peroxisome | 1.1.1.184 | DHRS4 or CBR1 or CBR3 | -
MAR01106 | leukotriene B4 + NAD+ → 12-keto-LTB4 + H+ + NADH | peroxisome | 1.1.1.184 | DHRS4 or CBR1 or CBR3 | 9862787, 11368003, 9799565 Closed in the default model.
MAR01116 | 12-oxo-10,11-dihydro-20-COOH-LTB4 + NADP+ ⇌ 12-oxo-20-carboxy-LTB4 + H+ + NADPH | cytosol | 1.1.1.184 | DHRS4 or CBR1 or CBR3 | 8244977, 9862787
MAR01117 | 12-oxo-10,11-dihydro-20-COOH-LTB4 + NADP+ ⇌ 12-oxo-20-carboxy-LTB4 + H+ + NADPH | endoplasmic reticulum | 1.1.1.184 | DHRS4 or CBR1 or CBR3 | 8244977, 9862787
MAR01127 | H+ + leukotriene B4 + NADPH + O2 → 20-OH-LTB4 + H2O + NADP+ | mitochondria | 1.14.13.30 | CYP4F11 or CYP4F22 or CYP4F2 or CYP4F8 or CYP4F3 | - Closed in the default model.
MAR01130 | 20-OH-LTB4 + NAD+ → 20-oxo-LTB4 + H+ + NADH | mitochondria | 1.1.1.1 | ADHFE1 or ADH6 or ADH1A or ADH7 or ADH1B or ADH5 or ADH4 or ADH1C | 9862787, 11368003, 9799565 Closed in the default model.
MAR01128 | H+ + leukotriene B4 + NADPH + O2 → 20-OH-LTB4 + H2O + NADP+ | endoplasmic reticulum | 1.14.13.30 | CYP4F11 or CYP4F22 or CYP4F2 or CYP4F8 or CYP4F3 | - Closed in the default model.
MAR01131 | 20-OH-LTB4 + NAD+ → 20-oxo-LTB4 + H+ + NADH | endoplasmic reticulum | 1.1.1.1 | ADHFE1 or ADH6 or ADH1A or ADH7 or ADH1B or ADH5 or ADH4 or ADH1C | 9862787, 11368003, 9799565 Closed in the default model.
MAR01138 | 20-OH-LTB4 + H+ + NADPH + O2 → 20-dihydroxy-LTB4 + H2O + NADP+ | endoplasmic reticulum | 1.14.13.30 | CYP4F11 or CYP4F22 or CYP4F2 or CYP4F8 or CYP4F3 | 9799565, 9862787, 11368003 Closed in the default model.
MAR01136 | 20-dihydroxy-LTB4 → 20-oxo-LTB4 + H2O | endoplasmic reticulum | - | - | 9799565, 9862787, 11368003 Closed in the default model.
MAR01140 | 20-dihydroxy-LTB4 + H+ + NADPH + O2 → 20-trihydroxy-LTB4 + H2O + NADP+ | endoplasmic reticulum | 1.14.13.30 | CYP4F11 or CYP4F22 or CYP4F2 or CYP4F8 or CYP4F3 | 9799565, 9862787, 11368003 Closed in the default model.
MAR01134 | 20-COOH-LTB4 + 2 H+ + NADH → 20-oxo-LTB4 + H2O + NAD+ | endoplasmic reticulum | 1.2.1.3 | ALDH3A2 or ALDH2 or ALDH1B1 or ALDH9A1 or ALDH7A1 | 9799565, 9862787, 11368003 Closed in the default model.
MAR01142 | 20-COOH-LTB4 + H+ + H2O → 20-trihydroxy-LTB4 | endoplasmic reticulum | - | - | 9799565, 9862787, 11368003 Closed in the default model.
MAR01146 | 5-oxo-6-trans-LTB4 + H+ + NADPH ⇌ 6-trans-LTB4 + NADP+ | cytosol | 1.1.1.184 | DHRS4 or CBR1 or CBR3 | 9694844
MAR01147 | 5-oxo-6-trans-LTB4 + H+ + NADPH ⇌ 6-trans-LTB4 + NADP+ | mitochondria | 1.1.1.184 | DHRS4 or CBR1 or CBR3 | 9694844
MAR01148 | 5-oxo-6-trans-LTB4 + H+ + NADPH ⇌ 6-trans-LTB4 + NADP+ | peroxisome | 1.1.1.184 | DHRS4 or CBR1 or CBR3 | 9694844
MAR01149 | 5-oxo-6-trans-LTB4 + H+ + NADPH ⇌ 6,7-dihydro-5-oxo-LTB4 + NADP+ | cytosol | - | CYP3A43 or CYP2D6 or CYP3A5 or CYP2C18 or CYP2E1 or CYP2J2 or CYP19A1 or CYP1B1 or CYP2C9 or CYP2C8 or CYP1A1 or CYP1A2 or CYP4B1 or CYP2U1 or CYP3A4 or CYP3A7 or CYP2S1 or CYP4F11 or CYP4Z1 or CYP4F12 or CYP4X1 or CYP4F8 or CYP2B6 or CYP2F1 or CYP2A13 or CYP2A7 or CYP2A6 or CYP3A7-CYP3A51P | -
MAR01153 | 6,7-dihydro-5-oxo-LTB4 + H+ + NADPH ⇌ 6,7-dihydro-LTB4 + NADP+ | cytosol | 1.14.14.1 | CYP3A43 or CYP2D6 or CYP3A5 or CYP2C18 or CYP2E1 or CYP2J2 or CYP19A1 or CYP1B1 or CYP2C9 or CYP2C8 or CYP1A1 or CYP1A2 or CYP4B1 or CYP2U1 or CYP3A4 or CYP3A7 or CYP2C19 or CYP2S1 or CYP4F11 or CYP4Z1 or CYP4F12 or CYP4X1 or CYP4F8 or CYP2B6 or CYP2F1 or CYP2A13 or CYP2A7 or CYP2A6 or CYP3A7-CYP3A51P | 9694844
MAR01157 | 5-oxo-12(R)-hydroxy-eicosa-(8E,10E,14Z)-trienoyl-CoA + AMP + PPi ⇌ 6,7-dihydro-5-oxo-LTB4 + ATP + CoA | cytosol | 6.2.1.3 | ACSL4 or ACSBG1 or ACSL3 or ACSBG2 or SLC27A2 or ACSL1 or ACSL6 or ACSL5 or MEIKIN | 9784915
MAR01150 | 5-oxo-6-trans-LTB4 + H+ + NADPH ⇌ 6,7-dihydro-5-oxo-LTB4 + NADP+ | mitochondria | - | CYP3A43 or CYP2D6 or CYP3A5 or CYP2C18 or CYP2E1 or CYP2J2 or CYP19A1 or CYP1B1 or CYP2C9 or CYP2C8 or CYP1A1 or CYP1A2 or CYP4B1 or CYP2U1 or CYP3A4 or CYP3A7 or CYP2S1 or CYP4F11 or CYP4Z1 or CYP4F12 or CYP4X1 or CYP4F8 or CYP2B6 or CYP2F1 or CYP2A13 or CYP2A7 or CYP2A6 or CYP3A7-CYP3A51P | -
MAR01154 | 6,7-dihydro-5-oxo-LTB4 + H+ + NADPH ⇌ 6,7-dihydro-LTB4 + NADP+ | mitochondria | 1.14.14.1 | CYP3A43 or CYP2D6 or CYP3A5 or CYP2C18 or CYP2E1 or CYP2J2 or CYP19A1 or CYP1B1 or CYP2C9 or CYP2C8 or CYP1A1 or CYP1A2 or CYP4B1 or CYP2U1 or CYP3A4 or CYP3A7 or CYP2C19 or CYP2S1 or CYP4F11 or CYP4Z1 or CYP4F12 or CYP4X1 or CYP4F8 or CYP2B6 or CYP2F1 or CYP2A13 or CYP2A7 or CYP2A6 or CYP3A7-CYP3A51P | 9694844
MAR01151 | 5-oxo-6-trans-LTB4 + H+ + NADPH ⇌ 6,7-dihydro-5-oxo-LTB4 + NADP+ | endoplasmic reticulum | - | CYP3A43 or CYP2D6 or CYP3A5 or CYP2C18 or CYP2E1 or CYP2J2 or CYP19A1 or CYP1B1 or CYP2C9 or CYP2C8 or CYP1A1 or CYP1A2 or CYP4B1 or CYP2U1 or CYP3A4 or CYP3A7 or CYP2S1 or CYP4F11 or CYP4Z1 or CYP4F12 or CYP4X1 or CYP4F8 or CYP2B6 or CYP2F1 or CYP2A13 or CYP2A7 or CYP2A6 or CYP3A7-CYP3A51P | -
MAR01155 | 6,7-dihydro-5-oxo-LTB4 + H+ + NADPH ⇌ 6,7-dihydro-LTB4 + NADP+ | endoplasmic reticulum | 1.14.14.1 | CYP3A43 or CYP2D6 or CYP3A5 or CYP2C18 or CYP2E1 or CYP2J2 or CYP19A1 or CYP1B1 or CYP2C9 or CYP2C8 or CYP1A1 or CYP1A2 or CYP4B1 or CYP2U1 or CYP3A4 or CYP3A7 or CYP2C19 or CYP2S1 or CYP4F11 or CYP4Z1 or CYP4F12 or CYP4X1 or CYP4F8 or CYP2B6 or CYP2F1 or CYP2A13 or CYP2A7 or CYP2A6 or CYP3A7-CYP3A51P | 9694844
MAR01159 | 5-oxo-12(R)-hydroxy-eicosa-(8E,10E,14Z)-trienoyl-CoA + AMP + PPi ⇌ 6,7-dihydro-5-oxo-LTB4 + ATP + CoA | endoplasmic reticulum | 6.2.1.3 | ACSL4 or ACSBG1 or ACSL3 or ACSBG2 or SLC27A2 or ACSL1 or ACSL6 or ACSL5 or MEIKIN | 9784915
MAR01152 | 5-oxo-6-trans-LTB4 + H+ + NADPH ⇌ 6,7-dihydro-5-oxo-LTB4 + NADP+ | peroxisome | - | CYP3A43 or CYP2D6 or CYP3A5 or CYP2C18 or CYP2E1 or CYP2J2 or CYP19A1 or CYP1B1 or CYP2C9 or CYP2C8 or CYP1A1 or CYP1A2 or CYP4B1 or CYP2U1 or CYP3A4 or CYP3A7 or CYP2S1 or CYP4F11 or CYP4Z1 or CYP4F12 or CYP4X1 or CYP4F8 or CYP2B6 or CYP2F1 or CYP2A13 or CYP2A7 or CYP2A6 or CYP3A7-CYP3A51P | -
MAR01156 | 6,7-dihydro-5-oxo-LTB4 + H+ + NADPH ⇌ 6,7-dihydro-LTB4 + NADP+ | peroxisome | 1.14.14.1 | CYP3A43 or CYP2D6 or CYP3A5 or CYP2C18 or CYP2E1 or CYP2J2 or CYP19A1 or CYP1B1 or CYP2C9 or CYP2C8 or CYP1A1 or CYP1A2 or CYP4B1 or CYP2U1 or CYP3A4 or CYP3A7 or CYP2C19 or CYP2S1 or CYP4F11 or CYP4Z1 or CYP4F12 or CYP4X1 or CYP4F8 or CYP2B6 or CYP2F1 or CYP2A13 or CYP2A7 or CYP2A6 or CYP3A7-CYP3A51P | 9694844
MAR01158 | 5-oxo-12(R)-hydroxy-eicosa-(8E,10E,14Z)-trienoyl-CoA + AMP + PPi → 6,7-dihydro-5-oxo-LTB4 + ATP + CoA | mitochondria | 6.2.1.3 | ACSL4 or ACSBG1 or ACSL3 or ACSBG2 or SLC27A2 or ACSL1 or ACSL6 or ACSL5 or MEIKIN | 9784915 Closed in the default model.
MAR01160 | 5-oxo-12(R)-hydroxy-eicosa-(8E,10E,14Z)-trienoyl-CoA + AMP + PPi → 6,7-dihydro-5-oxo-LTB4 + ATP + CoA | peroxisome | 6.2.1.3 | ACSL4 or ACSBG1 or ACSL3 or ACSBG2 or SLC27A2 or ACSL1 or ACSL6 or ACSL5 or MEIKIN | 9784915 Closed in the default model.
MAR01161 | 5-oxo-12(R)-hydroxy-eicosa-(8E,10E,14Z)-trienoyl-CoA + O2 → 5-oxo-12(R)-hydroxy-eicosa-(2E,8E,10E,14Z)-tetraenoyl-CoA + H2O2 | mitochondria | 1.3.3.6 | ACOX3 or ACOX1 | 7649996
MAR01163 | 5-oxo-12(R)-hydroxy-eicosa-(2E,8E,10E,14Z)-tetraenoyl-CoA + H2O → 3(S),12(R)-dihydroxy-5-oxo-eicosa-(8E,10E,14Z)-trienoyl-CoA | mitochondria | 4.2.1.17 | HADHA and EHHADH and ECHS1 | 7649996
MAR01165 | 3(S),12(R)-dihydroxy-5-oxo-eicosa-(8E,10E,14Z)-trienoyl-CoA + NAD+ → 3,5-dioxo-12(R)-hydroxy-eicosa-(8E,10E,14Z)-trienoyl-CoA + H+ + NADH | mitochondria | 1.1.1.35, 1.1.1.211 | HSD17B10 and HADHA and HADH | 7649996
MAR01167 | 3,5-dioxo-12(R)-hydroxy-eicosa-(8E,10E,14Z)-trienoyl-CoA + CoA → 3-oxo-10(R)-hydroxy-octadeca-(6E,8E,12Z)-trienoyl-CoA + acetyl-CoA | mitochondria | 2.3.1.16, 1.1.1.211 | HADHA and HADHB and ACAA2 | 7649996
MAR01170 | 3-oxo-10(R)-hydroxy-octadeca-(6E,8E,12Z)-trienoyl-CoA + H2O → 3-oxo-10(R)-hydroxy-octadeca-(6E,8E,12Z)-trienoate + CoA + H+ | mitochondria | 3.1.2.2 | ACOT7 or ACOT2 or BAAT or ACOT4 or ACOT1 or ACOT6 | 11673457
MAR01162 | 5-oxo-12(R)-hydroxy-eicosa-(8E,10E,14Z)-trienoyl-CoA + O2 → 5-oxo-12(R)-hydroxy-eicosa-(2E,8E,10E,14Z)-tetraenoyl-CoA + H2O2 | peroxisome | 1.3.3.6 | ACOX3 or ACOX1 | 7649996
MAR01164 | 5-oxo-12(R)-hydroxy-eicosa-(2E,8E,10E,14Z)-tetraenoyl-CoA + H2O → 3(S),12(R)-dihydroxy-5-oxo-eicosa-(8E,10E,14Z)-trienoyl-CoA | peroxisome | 4.2.1.17 | HADHA and EHHADH and ECI1 and ECI2 | 7649996
MAR01166 | 3(S),12(R)-dihydroxy-5-oxo-eicosa-(8E,10E,14Z)-trienoyl-CoA + NAD+ → 3,5-dioxo-12(R)-hydroxy-eicosa-(8E,10E,14Z)-trienoyl-CoA + H+ + NADH | peroxisome | 1.1.1.35, 1.1.1.211 | ACAA1 and EHHADH and HSD17B4 | 7649996
MAR01168 | 3,5-dioxo-12(R)-hydroxy-eicosa-(8E,10E,14Z)-trienoyl-CoA + CoA → 3-oxo-10(R)-hydroxy-octadeca-(6E,8E,12Z)-trienoyl-CoA + acetyl-CoA | peroxisome | 2.3.1.16 | ACAA1 and MYO5B | 7649996
MAR01171 | 3-oxo-10(R)-hydroxy-octadeca-(6E,8E,12Z)-trienoyl-CoA + H2O → 3-oxo-10(R)-hydroxy-octadeca-(6E,8E,12Z)-trienoate + CoA + H+ | peroxisome | 3.1.2.2 | ACOT7 or ACOT2 or BAAT or ACOT4 or ACOT1 or ACOT6 | 11673457
MAR01186 | 5-oxo-(6E)-12-epi-LTB4 ⇌ 5-oxo-12-HETE | cytosol | - | - | 1326548, 7929234
MAR01190 | 5-oxo-(6E)-12-epi-LTB4 + H+ + NADPH ⇌ 6-trans-12-epi-LTB4 + NADP+ | cytosol | 1.1.1.184 | DHRS4 or CBR1 or CBR3 | 9694844
MAR01191 | 5-oxo-(6E)-12-epi-LTB4 + H+ + NADPH ⇌ 6-trans-12-epi-LTB4 + NADP+ | mitochondria | 1.1.1.184 | DHRS4 or CBR1 or CBR3 | 9694844
MAR01192 | 5-oxo-(6E)-12-epi-LTB4 + H+ + NADPH ⇌ 6-trans-12-epi-LTB4 + NADP+ | peroxisome | 1.1.1.184 | DHRS4 or CBR1 or CBR3 | 9694844
MAR01193 | 5-oxo-(6E)-12-epi-LTB4 + H+ + NADPH ⇌ 6,7-dihydro-5-oxo-12-epi-LTB4 + NADP+ | cytosol | 1.14.14.1 | CYP3A43 or CYP2D6 or CYP3A5 or CYP2C18 or CYP2E1 or CYP2J2 or CYP19A1 or CYP1B1 or CYP2C9 or CYP2C8 or CYP1A1 or CYP1A2 or CYP4B1 or CYP2U1 or CYP3A4 or CYP3A7 or CYP2C19 or CYP2S1 or CYP4F11 or CYP4Z1 or CYP4F12 or CYP4X1 or CYP4F8 or CYP2B6 or CYP2F1 or CYP2A13 or CYP2A7 or CYP2A6 or CYP3A7-CYP3A51P | 9694844
MAR01197 | 6,7-dihydro-12-epi-LTB4 + NADP+ ⇌ 6,7-dihydro-5-oxo-12-epi-LTB4 + H+ + NADPH | cytosol | - | - | -
MAR01200 | 5-oxo-12(S)-hydroxy-eicosa-(8E,10E,14Z)-trienoyl-CoA + AMP + PPi ⇌ 6,7-dihydro-5-oxo-12-epi-LTB4 + ATP + CoA | cytosol | 6.2.1.3 | ACSL4 or ACSBG1 or ACSL3 or ACSBG2 or SLC27A2 or ACSL1 or ACSL6 or ACSL5 or MEIKIN | 9784915
MAR01194 | 5-oxo-(6E)-12-epi-LTB4 + H+ + NADPH ⇌ 6,7-dihydro-5-oxo-12-epi-LTB4 + NADP+ | mitochondria | 1.14.14.1 | CYP3A43 or CYP2D6 or CYP3A5 or CYP2C18 or CYP2E1 or CYP2J2 or CYP19A1 or CYP1B1 or CYP2C9 or CYP2C8 or CYP1A1 or CYP1A2 or CYP4B1 or CYP2U1 or CYP3A4 or CYP3A7 or CYP2C19 or CYP2S1 or CYP4F11 or CYP4Z1 or CYP4F12 or CYP4X1 or CYP4F8 or CYP2B6 or CYP2F1 or CYP2A13 or CYP2A7 or CYP2A6 or CYP3A7-CYP3A51P | 9694844
MAR01198 | 6,7-dihydro-12-epi-LTB4 + NADP+ ⇌ 6,7-dihydro-5-oxo-12-epi-LTB4 + H+ + NADPH | mitochondria | - | - | -
MAR01201 | 5-oxo-12(S)-hydroxy-eicosa-(8E,10E,14Z)-trienoyl-CoA + AMP + PPi ⇌ 6,7-dihydro-5-oxo-12-epi-LTB4 + ATP + CoA | mitochondria | 6.2.1.3 | ACSL4 or ACSBG1 or ACSL3 or ACSBG2 or SLC27A2 or ACSL1 or ACSL6 or ACSL5 or MEIKIN | 9784915
MAR01195 | 5-oxo-(6E)-12-epi-LTB4 + H+ + NADPH ⇌ 6,7-dihydro-5-oxo-12-epi-LTB4 + NADP+ | endoplasmic reticulum | 1.14.14.1 | CYP3A43 or CYP2D6 or CYP3A5 or CYP2C18 or CYP2E1 or CYP2J2 or CYP19A1 or CYP1B1 or CYP2C9 or CYP2C8 or CYP1A1 or CYP1A2 or CYP4B1 or CYP2U1 or CYP3A4 or CYP3A7 or CYP2C19 or CYP2S1 or CYP4F11 or CYP4Z1 or CYP4F12 or CYP4X1 or CYP4F8 or CYP2B6 or CYP2F1 or CYP2A13 or CYP2A7 or CYP2A6 or CYP3A7-CYP3A51P | 9694844
MAR01202 | 5-oxo-12(S)-hydroxy-eicosa-(8E,10E,14Z)-trienoyl-CoA + AMP + PPi ⇌ 6,7-dihydro-5-oxo-12-epi-LTB4 + ATP + CoA | endoplasmic reticulum | 6.2.1.3 | ACSL4 or ACSBG1 or ACSL3 or ACSBG2 or SLC27A2 or ACSL1 or ACSL6 or ACSL5 or MEIKIN | 9784915
MAR01196 | 5-oxo-(6E)-12-epi-LTB4 + H+ + NADPH ⇌ 6,7-dihydro-5-oxo-12-epi-LTB4 + NADP+ | peroxisome | 1.14.14.1 | CYP3A43 or CYP2D6 or CYP3A5 or CYP2C18 or CYP2E1 or CYP2J2 or CYP19A1 or CYP1B1 or CYP2C9 or CYP2C8 or CYP1A1 or CYP1A2 or CYP4B1 or CYP2U1 or CYP3A4 or CYP3A7 or CYP2C19 or CYP2S1 or CYP4F11 or CYP4Z1 or CYP4F12 or CYP4X1 or CYP4F8 or CYP2B6 or CYP2F1 or CYP2A13 or CYP2A7 or CYP2A6 or CYP3A7-CYP3A51P | 9694844
MAR01199 | 6,7-dihydro-12-epi-LTB4 + NADP+ ⇌ 6,7-dihydro-5-oxo-12-epi-LTB4 + H+ + NADPH | peroxisome | - | - | -
MAR01203 | 5-oxo-12(S)-hydroxy-eicosa-(8E,10E,14Z)-trienoyl-CoA + AMP + PPi ⇌ 6,7-dihydro-5-oxo-12-epi-LTB4 + ATP + CoA | peroxisome | 6.2.1.3 | ACSL4 or ACSBG1 or ACSL3 or ACSBG2 or SLC27A2 or ACSL1 or ACSL6 or ACSL5 or MEIKIN | 9784915
MAR01204 | 5-oxo-12(S)-hydroxy-eicosa-(8E,10E,14Z)-trienoyl-CoA + O2 → 5-oxo-12(S)-hydroxy-eicosa-(2E,8E,10E,14Z)-tetraenoyl-CoA + H2O2 | mitochondria | 1.3.3.6 | ACOX3 or ACOX1 | 7649996
MAR01206 | 5-oxo-12(S)-hydroxy-eicosa-(2E,8E,10E,14Z)-tetraenoyl-CoA + H2O → 3(S),12(S)-dihydroxy-5-oxo-eicosa-(8E,10E,14Z)-trienoyl-CoA | mitochondria | 4.2.1.17 | HADHA and EHHADH and ECHS1 | 7649996
MAR01208 | 3(S),12(S)-dihydroxy-5-oxo-eicosa-(8E,10E,14Z)-trienoyl-CoA + NAD+ → 3,5-dioxo-12(S)-hydroxy-eicosa-(8E,10E,14Z)-trienoyl-CoA + H+ + NADH | mitochondria | 1.1.1.35, 1.1.1.211 | HSD17B10 and HADHA and HADH | 7649996
MAR01210 | 3,5-dioxo-12(S)-hydroxy-eicosa-(8E,10E,14Z)-trienoyl-CoA + CoA → 3-oxo-10(S)-hydroxy-octadeca-(6E,8E,12Z)-trienoyl-CoA + acetyl-CoA | mitochondria | 2.3.1.16, 1.1.1.211 | HADHA and HADHB and ACAA2 | 7649996
MAR01212 | 3-oxo-10(S)-hydroxy-octadeca-(6E,8E,12Z)-trienoyl-CoA + H2O → 3-oxo-10(S)-hydroxy-octadeca-(6E,8E,12Z)-trienoate + CoA + H+ | mitochondria | 3.1.2.2 | ACOT7 or ACOT2 or BAAT or ACOT4 or ACOT1 or ACOT6 | 11673457
MAR01205 | 5-oxo-12(S)-hydroxy-eicosa-(8E,10E,14Z)-trienoyl-CoA + O2 → 5-oxo-12(S)-hydroxy-eicosa-(2E,8E,10E,14Z)-tetraenoyl-CoA + H2O2 | peroxisome | 1.3.3.6 | ACOX3 or ACOX1 | 7649996
MAR01207 | 5-oxo-12(S)-hydroxy-eicosa-(2E,8E,10E,14Z)-tetraenoyl-CoA + H2O → 3(S),12(S)-dihydroxy-5-oxo-eicosa-(8E,10E,14Z)-trienoyl-CoA | peroxisome | 4.2.1.17 | HADHA and EHHADH and ECI1 and ECI2 | 7649996
MAR01209 | 3(S),12(S)-dihydroxy-5-oxo-eicosa-(8E,10E,14Z)-trienoyl-CoA + NAD+ → 3,5-dioxo-12(S)-hydroxy-eicosa-(8E,10E,14Z)-trienoyl-CoA + H+ + NADH | peroxisome | 1.1.1.35, 1.1.1.211 | ACAA1 and EHHADH and HSD17B4 | 7649996
MAR01211 | 3,5-dioxo-12(S)-hydroxy-eicosa-(8E,10E,14Z)-trienoyl-CoA + CoA → 3-oxo-10(S)-hydroxy-octadeca-(6E,8E,12Z)-trienoyl-CoA + acetyl-CoA | peroxisome | 2.3.1.16 | ACAA1 and MYO5B | 7649996
MAR01213 | 3-oxo-10(S)-hydroxy-octadeca-(6E,8E,12Z)-trienoyl-CoA + H2O → 3-oxo-10(S)-hydroxy-octadeca-(6E,8E,12Z)-trienoate + CoA + H+ | peroxisome | 3.1.2.2 | ACOT7 or ACOT2 or BAAT or ACOT4 or ACOT1 or ACOT6 | 11673457
MAR01245 | 20-COOH-10,11-dihydro-LTB4 + NADP+ → 20-COOH-LTB4 + H+ + NADPH | mitochondria | 1.1.1.184 | DHRS4 or CBR1 or CBR3 | 9862787, 8847485
MAR01133 | 20-COOH-LTB4 + 2 H+ + NADH → 20-oxo-LTB4 + H2O + NAD+ | mitochondria | 1.2.1.3 | ALDH3A2 or ALDH2 or ALDH1B1 or ALDH9A1 or ALDH7A1 | 9799565, 9862787, 11368003 Closed in the default model.
MAR01247 | 20-COOH-LTB4 + CoA + FAD + H2O + NAD+ → 18-COOH-LTB4 + acetyl-CoA + FADH2 + H+ + NADH | mitochondria | - | - | -
MAR01249 | 20-COOH-LTB4 + ATP + CoA ⇌ 20-CoA-20-oxo-LTB4 + AMP + PPi | mitochondria | 6.2.1.3 | ACSL4 or ACSBG1 or ACSL3 or ACSBG2 or SLC27A2 or ACSL1 or ACSL6 or ACSL5 or MEIKIN | 9784915
MAR01253 | 20-CoA-20-oxo-LTB4 + O2 → (18E)-20-oxo-20-CoA-LTB4 + H2O2 | mitochondria | 1.3.3.6 | ACOX3 or ACOX1 | 12054595
MAR01255 | (18E)-20-oxo-20-CoA-LTB4 + H2O → 20-CoA-20-oxo-18r-hydroxy-LTB4 | mitochondria | 4.2.1.17 | HADHA and EHHADH and ECHS1 | 12054595
MAR01257 | 20-CoA-20-oxo-18r-hydroxy-LTB4 + NAD+ → 18,20-dioxo-20-CoA-LTB4 + H+ + NADH | mitochondria | 1.1.1.35, 1.1.1.211 | HSD17B10 and HADHA and HADH | 12054595
MAR01259 | 18,20-dioxo-20-CoA-LTB4 + CoA → 18-CoA-18-oxo-dinor-LTB4 + acetyl-CoA | mitochondria | 2.3.1.16, 1.1.1.211 | HADHA and HADHB and ACAA2 | 12054595
MAR01261 | 18-CoA-18-oxo-dinor-LTB4 + H2O → CoA + H+ + omega-carboxy-trinor-LTB4 | mitochondria | 3.1.2.2 | ACOT7 or ACOT2 or BAAT or ACOT4 or ACOT1 or ACOT6 | 11673457
MAR01246 | 20-COOH-10,11-dihydro-LTB4 + NADP+ → 20-COOH-LTB4 + H+ + NADPH | peroxisome | 1.1.1.184 | DHRS4 or CBR1 or CBR3 | 9862787, 8847485 Closed in the default model.
MAR01251 | 20-COOH-LTB4 + ATP + CoA ⇌ 20-CoA-20-oxo-LTB4 + AMP + PPi | peroxisome | 6.2.1.3 | ACSL4 or ACSBG1 or ACSL3 or ACSBG2 or SLC27A2 or ACSL1 or ACSL6 or ACSL5 or MEIKIN | 9784915
MAR01254 | 20-CoA-20-oxo-LTB4 + O2 → (18E)-20-oxo-20-CoA-LTB4 + H2O2 | peroxisome | 1.3.3.6 | ACOX3 or ACOX1 | 12054595
MAR01256 | (18E)-20-oxo-20-CoA-LTB4 + H2O → 20-CoA-20-oxo-18r-hydroxy-LTB4 | peroxisome | 4.2.1.17 | HADHA and EHHADH and ECI1 and ECI2 | 12054595
MAR01258 | 20-CoA-20-oxo-18r-hydroxy-LTB4 + NAD+ → 18,20-dioxo-20-CoA-LTB4 + H+ + NADH | peroxisome | 1.1.1.35, 1.1.1.211 | ACAA1 and EHHADH and HSD17B4 | 12054595
MAR01260 | 18,20-dioxo-20-CoA-LTB4 + CoA → 18-CoA-18-oxo-dinor-LTB4 + acetyl-CoA | peroxisome | 2.3.1.16 | ACAA1 and MYO5B | 12054595
MAR01262 | 18-CoA-18-oxo-dinor-LTB4 + H2O → CoA + H+ + omega-carboxy-trinor-LTB4 | peroxisome | 3.1.2.2 | ACOT7 or ACOT2 or BAAT or ACOT4 or ACOT1 or ACOT6 | 11673457
MAR01250 | 20-COOH-LTB4 + ATP + CoA → 20-CoA-20-oxo-LTB4 + AMP + PPi | endoplasmic reticulum | 6.2.1.3 | ACSL4 or ACSBG1 or ACSL3 or ACSBG2 or SLC27A2 or ACSL1 or ACSL6 or ACSL5 or MEIKIN | 9784915 Closed in the default model.
MAR01264 | 10,11-dihydro-LTB4-CoA + AMP + PPi → 10,11-dihydro-LTB4 + ATP + CoA | mitochondria | 6.2.1.3 | ACSL4 or ACSBG1 or ACSL3 or ACSBG2 or SLC27A2 or ACSL1 or ACSL6 or ACSL5 or MEIKIN | 9784915 Closed in the default model.
MAR01265 | 10,11-dihydro-LTB4-CoA + AMP + PPi → 10,11-dihydro-LTB4 + ATP + CoA | endoplasmic reticulum | 6.2.1.3 | ACSL4 or ACSBG1 or ACSL3 or ACSBG2 or SLC27A2 or ACSL1 or ACSL6 or ACSL5 or MEIKIN | 9784915 Closed in the default model.
MAR01235 | 10,11-dihydro-LTB4 + H+ + NADPH + O2 → 20-OH-10,11-dihydro-LTB4 + H2O + NADP+ | endoplasmic reticulum | 1.14.13.30 | CYP4F11 or CYP4F22 or CYP4F2 or CYP4F8 or CYP4F3 | 9862787, 8244977 Closed in the default model.
MAR01237 | 20-OH-10,11-dihydro-LTB4 + H+ + NADPH + O2 → 10,11-dihydro-20-dihydroxy-LTB4 + H2O + NADP+ | endoplasmic reticulum | 1.14.13.30 | CYP4F11 or CYP4F22 or CYP4F2 or CYP4F8 or CYP4F3 | 9862787, 8244977 Closed in the default model.
MAR01239 | 10,11-dihydro-20-dihydroxy-LTB4 + H+ + NADPH + O2 → 10,11-dihydro-20-trihydroxy-LTB4 + H2O + NADP+ | endoplasmic reticulum | 1.14.13.30 | CYP4F11 or CYP4F22 or CYP4F2 or CYP4F8 or CYP4F3 | 9862787, 8244977 Closed in the default model.
MAR01266 | 10,11-dihydro-LTB4-CoA + AMP + PPi → 10,11-dihydro-LTB4 + ATP + CoA | peroxisome | 6.2.1.3 | ACSL4 or ACSBG1 or ACSL3 or ACSBG2 or SLC27A2 or ACSL1 or ACSL6 or ACSL5 or MEIKIN | 9784915 Closed in the default model.
MAR01270 | 10,11-dihydro-LTB4-CoA + O2 → 5(S),12(R)-dihydroxy-eicosa-2,8-trans-6,14-cis-tetraenoyl-CoA + H2O2 | mitochondria | 1.3.3.6 | ACOX3 or ACOX1 | 11368003, 9862787
MAR01272 | 5(S),12(R)-dihydroxy-eicosa-2,8-trans-6,14-cis-tetraenoyl-CoA + H2O → 3(S),5(S),12(R)-trihydroxy-eicosa-8-trans-6,14-cis-trienoyl-CoA | mitochondria | 4.2.1.17 | HADHA and EHHADH and ECHS1 | 11368003, 9862787
MAR01274 | 3(S),5(S),12(R)-trihydroxy-eicosa-8-trans-6,14-cis-trienoyl-CoA + NAD+ → 3-oxo-5(S),12(R)-dihydroxy-eicosa-8-trans-6,14-cis-trienoyl-CoA + H+ + NADH | mitochondria | 1.1.1.35, 1.1.1.211 | HSD17B10 and HADHA and HADH | 11368003, 9862787
MAR01276 | 3-oxo-5(S),12(R)-dihydroxy-eicosa-8-trans-6,14-cis-trienoyl-CoA + CoA → 3(S),10(R)-OH-octadeca-6-trans-4,12-cis-trienoyl-CoA + acetyl-CoA | mitochondria | 2.3.1.16, 1.1.1.211 | HADHA and HADHB and ACAA2 | 9862787, 11368003
MAR01278 | 3(S),10(R)-OH-octadeca-6-trans-4,12-cis-trienoyl-CoA + H2O → 3(S),10(R)-OH-octadeca-6-trans-4,12-cis-trienoate + CoA + H+ | mitochondria | 3.1.2.2 | ACOT7 or ACOT2 or BAAT or ACOT4 or ACOT1 or ACOT6 | 11673457
MAR01271 | 10,11-dihydro-LTB4-CoA + O2 → 5(S),12(R)-dihydroxy-eicosa-2,8-trans-6,14-cis-tetraenoyl-CoA + H2O2 | peroxisome | 1.3.3.6 | ACOX3 or ACOX1 | 11368003, 9862787
MAR01273 | 5(S),12(R)-dihydroxy-eicosa-2,8-trans-6,14-cis-tetraenoyl-CoA + H2O → 3(S),5(S),12(R)-trihydroxy-eicosa-8-trans-6,14-cis-trienoyl-CoA | peroxisome | 4.2.1.17 | HADHA and EHHADH and ECI1 and ECI2 | 11368003, 9862787
MAR01275 | 3(S),5(S),12(R)-trihydroxy-eicosa-8-trans-6,14-cis-trienoyl-CoA + NAD+ → 3-oxo-5(S),12(R)-dihydroxy-eicosa-8-trans-6,14-cis-trienoyl-CoA + H+ + NADH | peroxisome | 1.1.1.35, 1.1.1.211 | ACAA1 and EHHADH and HSD17B4 | 11368003, 9862787
MAR01277 | 3-oxo-5(S),12(R)-dihydroxy-eicosa-8-trans-6,14-cis-trienoyl-CoA + CoA → 3(S),10(R)-OH-octadeca-6-trans-4,12-cis-trienoyl-CoA + acetyl-CoA | peroxisome | 2.3.1.16 | ACAA1 and MYO5B | 9862787, 11368003
MAR01279 | 3(S),10(R)-OH-octadeca-6-trans-4,12-cis-trienoyl-CoA + H2O → 3(S),10(R)-OH-octadeca-6-trans-4,12-cis-trienoate + CoA + H+ | peroxisome | 3.1.2.2 | ACOT7 or ACOT2 or BAAT or ACOT4 or ACOT1 or ACOT6 | 11673457
MAR01280 | 10,11-dihydro-12-epi-LTB4 + NADP+ → 10,11-dihydro-12-oxo-LTB4 + H+ + NADPH | cytosol | 1.1.1.184 | DHRS4 or CBR1 or CBR3 | - Closed in the default model.
MAR01281 | 10,11-dihydro-12-epi-LTB4 + NADP+ → 10,11-dihydro-12-oxo-LTB4 + H+ + NADPH | mitochondria | 1.1.1.184 | DHRS4 or CBR1 or CBR3 | - Closed in the default model.
MAR01285 | 10,11-dihydro-12-epi-LTB4 → 10,11-dihydro-LTB4 | cytosol | - | - | 9862787, 8244977 Closed in the default model.
MAR01287 | H+ + leukotriene E4 + NADPH + O2 → 20-hydroxy-LTE4 + H2O + NADP+ | peroxisome | 1.14.13.34 | - | 12054595
MAR01288 | 20-hydroxy-LTE4 + NAD+ → 20-oxo-LTE4 + H+ + NADH | peroxisome | 1.1.1.1 | ADHFE1 or ADH6 or ADH1A or ADH7 or ADH1B or ADH5 or ADH4 or ADH1C | 12054595
MAR01289 | 20-oxo-LTE4 + H2O + NAD+ → 20-COOH-LTE4 + 2 H+ + NADH | peroxisome | 1.2.1.3 | ALDH3A2 or ALDH2 or ALDH1B1 or ALDH9A1 or ALDH7A1 | 12054595
MAR01290 | 20-COOH-LTE4-CoA + AMP + PPi ⇌ 20-COOH-LTE4 + ATP + CoA | peroxisome | 6.2.1.3 | ACSL4 or ACSBG1 or ACSL3 or ACSBG2 or SLC27A2 or ACSL1 or ACSL6 or ACSL5 or MEIKIN | 9784915
MAR01291 | 20-COOH-LTE4-CoA + O2 → (18E)-20-oxo-20-CoA-LTE4 + H2O2 | peroxisome | 1.3.3.6 | ACOX3 or ACOX1 | 12054595
MAR01292 | (18E)-20-oxo-20-CoA-LTE4 + H2O → 18(R)-hydroxy-20-oxo-20-CoA-LTE4 | peroxisome | 4.2.1.17 | HADHA and EHHADH and ECI1 and ECI2 | 12054595
MAR01293 | 18(R)-hydroxy-20-oxo-20-CoA-LTE4 + NAD+ → 20-COOH-18-oxo-LTE4-CoA + H+ + NADH | peroxisome | 1.1.1.35, 1.1.1.211 | ACAA1 and EHHADH and HSD17B4 | 12054595, 12054595
MAR01294 | 20-COOH-18-oxo-LTE4-CoA + CoA → acetyl-CoA + omega-COOH-dinor-LTE4-CoA | peroxisome | 2.3.1.16 | ACAA1 and MYO5B | 12054595
MAR01295 | 18-COOH-LTE4 + CoA + H+ ⇌ H2O + omega-COOH-dinor-LTE4-CoA | peroxisome | 3.1.2.2 | ACOT7 or ACOT2 or BAAT or ACOT4 or ACOT1 or ACOT6 | 11673457
MAR01296 | O2 + omega-COOH-dinor-LTE4-CoA → 18-COOH-(16E)-dinor-LTE5-CoA + H2O2 | peroxisome | 1.3.3.6 | ACAA1 or ACOX3 or ACOX1 or ACOX2 | 12054595
MAR01297 | 18-COOH-(15E)-dinor-LTE4-CoA + NADP+ ⇌ 18-COOH-(16E)-dinor-LTE5-CoA + H+ + NADPH | peroxisome | 1.3.1.34 | DECR1 or DECR2 | 12054595
MAR01298 | 16e-18-oxo-18-CoA-dinor-LTE4 ⇌ 18-COOH-(15E)-dinor-LTE4-CoA | peroxisome | 5.3.3.8 | HADHA and EHHADH and ECI1 and ECI2 | 12054595
MAR01299 | 16e-18-oxo-18-CoA-dinor-LTE4 + H2O → 16(S)-hydroxy-18-oxo-18-CoA-LTE4 | peroxisome | 4.2.1.17 | HADHA and EHHADH and ECI1 and ECI2 | 12054595
MAR01300 | 16(S)-hydroxy-18-oxo-18-CoA-LTE4 + NAD+ → 16,18-oxo-18-CoA-dinor-LTE4 + H+ + NADH | peroxisome | 1.1.1.35, 1.1.1.211 | ACAA1 and EHHADH and HSD17B4 | 12054595, 12054595
MAR01301 | 16e-18-oxo-18-CoA-dinor-LTE4 + CoA + H2O → acetyl-CoA + 5 H+ + omega-COOH-tetranor-LTE3-CoA | peroxisome | 2.3.1.16 | ACAA1 and MYO5B | -
MAR01303 | 3 H+ + O2 + omega-COOH-tetranor-LTE3-CoA → (13E)-tetranor-16-oxo-16-CoA-LTE4 + H2O2 | peroxisome | 1.3.3.6 | ACOX3 or ACOX1 | -
MAR01304 | (13E)-tetranor-16-oxo-16-CoA-LTE4 + H2O → (13E)-tetranor-16-carboxy-LTE4 + CoA + H+ | peroxisome | 3.1.2.2 | ACOT7 or ACOT2 or BAAT or ACOT4 or ACOT1 or ACOT6 | 11673457

Genes: LTA4H, RNPEP, LTC4S, GGT5, GGT1, GGTLC2, GGT7, GGT2P, GGTLC1, GGT6, DPEP1, DPEP3, DPEP2, ZDHHC6, HHAT, LPCAT2, NAT14, SH3GLB1, ZDHHC8, PNPLA3, NAA10, PORCN, ZDHHC15, PLA2G15, ZDHHC2, YKT6, NAT9, NAA40, LPCAT3, NAA50, NAA60, LPGAT1, MBOAT7, PLAAT2, NAT10, ZDHHC4, ESCO1, MBOAT2, NAT8, LIPT1, LPCAT1, ZDHHC7, ZDHHC5, ZDHHC1, ZDHHC12, ZDHHC3, ZDHHC19, NAT16, ZDHHC16, ESCO2, MBOAT1, LCLAT1, NAA20, ZDHHC24, ZDHHC14, ZDHHC21, LPCAT4, ZDHHC13, ZDHHC22, MBOAT4, ZDHHC20, DGAT2L6, ZDHHC23, SATL1, ZDHHC17, ZDHHC9, ZDHHC11, GLYATL3, ZDHHC18, ZDHHC11B, NAA80, ALOX5, ALOX12, HPGD, HSD17B14, HSD3B7, DHRS2, HTATIP2, RDH10, MDH1B, RDH12, CBR4, CTBP1, RDH13, BDH2, HSD11B1L, SDR9C7, SDR16C5, HSD11B2, SDR42E2, SDR42E1, WWOX, AKR1C1, ADH5, AKR1B10, HSD17B11, AKR1C4, HSD17B8, AKR1B15, RDH14, DHRS4, CBR1, CBR3, CYP4F11, CYP4F22, CYP4F2, CYP4F8, CYP4F3, MGST1, GSTO2, GSTP1, MGST2, GSTT2, GSTZ1, GSTT2B, GSTM1, GSTM5, GSTM3, MGST3, PTGES, GSTO1, HPGDS, GSTM4, GSTA4, GSTA3, GSTA5, GSTK1, GSTM2, GSTA1, GSTA2, ADHFE1, ADH6, ADH1A, ADH7, ADH1B, ADH4, ADH1C, ALDH3A2, ALDH2, ALDH1B1, ALDH9A1, ALDH7A1, CYP3A43, CYP2D6, CYP3A5, CYP2C18, CYP2E1, CYP2J2, CYP19A1, CYP1B1, CYP2C9, CYP2C8, CYP1A1, CYP1A2, CYP4B1, CYP2U1, CYP3A4, CYP3A7, CYP2S1, CYP4Z1, CYP4F12, CYP4X1, CYP2B6, CYP2F1, CYP2A13, CYP2A7, CYP2A6, CYP3A7-CYP3A51P, CYP2C19, ACSL4, ACSBG1, ACSL3, ACSBG2, SLC27A2, ACSL1, ACSL6, ACSL5, MEIKIN, ACOX3, ACOX1, HADHA, EHHADH, ECHS1, ECI1, ECI2, HSD17B10, HADH, ACAA1, HSD17B4, HADHB, ACAA2, MYO5B, ACOT7, ACOT2, BAAT, ACOT4, ACOT1, ACOT6, PTGR1, HSD17B12, TECRL, ACOX2, DECR1, DECR2, GGTLC3

Subsystem: Leukotriene metabolism